One subsystem of GCA_000165735.1 (dienerlab/2026_strain_course), a genome-scale metabolic model of an organism or community that the file does not name: 4 reactions and 4 genes.

1. oxaloacetate carboxy-lyase (pyruvate-forming), EC 1.1.1.38
   H+ + Oxaloacetate => CO2 + Pyruvate  (cytosol)
   Genes: GL538187_1_23 or GL538208_1_234 or GL538208_1_438 or GL538209_1_6
   KEGG R00217; MetaNetX MNXR102097

2. D-4-Hydroxy-2-oxoglutarate glyoxylate-lyase, EC 4.1.1.112
   (2R)-2-hydroxy-4-oxopentanedioate <=> Pyruvate + Glyoxalate  (cytosol)
   Genes: GL538187_1_23 or GL538208_1_438 or GL538209_1_6

3. 2-Hydroxyethylenedicarboxylate carboxy-lyase (pyruvate-forming), EC 4.1.1.112
   H+ + enol-Oxaloacetate => CO2 + Pyruvate  (cytosol)
   Genes: GL538187_1_23 or GL538208_1_438 or GL538209_1_6
   KEGG R00217; MetaNetX MNXR102097

4. methyloxaloacetate carboxy-lyase (2-oxobutanoate-forming), EC 4.1.1.112
   H+ + Methyloxaloacetate => CO2 + 2-Oxobutyrate  (cytosol)
   Genes: GL538187_1_23 or GL538208_1_438 or GL538209_1_6
   KEGG R00995; MetaNetX MNXR106780

Subsystem: methylgallate degradation